MetaCyc:S-methyl-5-thio-alpha-D-ribose 1-phosphate degradation I in an organism or community that the file does not name
Subsystem of Model Exported from COBRA Toolbox (emilpaulitz/PCM), a genome-scale metabolic model of an organism or community that the file does not name. It holds 3 reactions and 5 genes.

1. S-methyl-5-thio-D-ribulose-1-phosphate hydro-lyase, EC 4.2.1.109
   S-Methyl-5-thio-D-ribulose 1-phosphate → H2O, water + 2,3-Diketo-5-methylthiopentyl-1-phosphate  (chloroplast)
   Genes: KAF6260595.1 or KAF8058093.1
   Note: Evidence and GPR from Uniprot or BRENDA

2. 2-hydroxy-5-(methylthio)-3-oxopent-1-enyl phosphate phosphohydrolase, EC 3.1.3.77, 3.1.3.87
   H2O, water + 2-Hydroxy-3-keto-5-methylthiopentenyl-1-phosphate → Orthophosphate + 2 H+, proton + 1,2-Dihydroxy-5-(methylthio)pent-1-en-3-one  (chloroplast)
   Genes: Potri.011G118132 or Potri.011G118066 or Potri.001G399000
   Note: Evidence and GPR from Uniprot or BRENDA

3. 2,3-diketo-5-methylthiopentyl-1-phosphate keto---enol-isomerase, EC 3.1.3.77, 5.3.2.5
   2,3-Diketo-5-methylthiopentyl-1-phosphate → 2-Hydroxy-3-keto-5-methylthiopentenyl-1-phosphate  (chloroplast)
   Genes: Potri.011G118132 or Potri.011G118066 or Potri.001G399000
   Note: Evidence and GPR from Uniprot or BRENDA

Genes: KAF6260595.1, KAF8058093.1, Potri.011G118132, Potri.011G118066, Potri.001G399000